Model Exported from COBRA Toolbox (hongzhonglu/yeast_GEM_multi_omics_analysis): Arginine biosynthesis
Organism: Saccharomyces cerevisiae S288C
7 reactions and 6 genes.

reaction | equation | compartment | EC | gene rule | PMID
r_0816: ornithine carbamoyltransferase | carbamoyl phosphate + ornithine -> H+ + L-citrulline + phosphate | cytoplasm | - | ARG3 [YJL088W] | -
r_0208: argininosuccinate synthase | ATP + L-aspartate + L-citrulline <-> (N(omega)-L-arginino)succinic acid + AMP + diphosphate + H+ | cytoplasm | - | ARG1 [YOL058W] | -
r_0207: argininosuccinate lyase | (N(omega)-L-arginino)succinic acid <-> fumarate + L-arginine | cytoplasm | - | ARG4 [YHR018C] | -
r_0115: acetylglutamate kinase | ATP + N-acetyl-L-glutamate -> ADP + N-acetyl-L-gamma-glutamyl phosphate | cytoplasm | - | ARG56 [YER069W] | -
r_0759: N-acetyl-g-glutamyl-phosphate reductase | H+ + N-acetyl-L-gamma-glutamyl phosphate + NADPH -> 2-acetamido-5-oxopentanoate + NADP(+) + phosphate | cytoplasm | - | ARG56 [YER069W] | -
r_0118: acteylornithine transaminase | 2-acetamido-5-oxopentanoate + L-glutamate -> 2-oxoglutarate + N(2)-acetyl-L-ornithine | cytoplasm | - | ARG8 [YOL140W] | -
r_0818: ornithine transacetylase | L-glutamate + N(2)-acetyl-L-ornithine -> N-acetyl-L-glutamate + ornithine | cytoplasm | - | ARG7 [YMR062C] | -

Genes: ARG56, ARG8, ARG4, ARG1, ARG3, ARG7